One subsystem of B_wexlerae (DriesClose/Validation-PaRMMoSaHN), a genome-scale metabolic model of an organism or community that the file does not name: 20 reactions and 3 genes.

reaction | equation | compartment | EC | gene rule | PMID
Palmitoyl-CoA hydrolase | H2O + Palmitoyl-CoA → H+ + CoA + Palmitate | cytosol | 3.1.2.2 | - | -
Dodecanoyl-[acyl-carrier-protein] hydrolase | H2O + Dodecanoyl-ACP → H+ + ACP + ddca | cytosol | 3.1.2.21 | KMAKEL_13390 or KMAKEL_16875 or KMAKEL_19135 | -
fatty-acyl-ACP hydrolase | H2O + Decanoyl-ACP → H+ + ACP + Decanoate | cytosol | 3.1.2.14 | - | -
fatty-acyl-ACP hydrolase | H2O + Myristoyl-ACP → H+ + ACP + Myristic acid | cytosol | 3.1.2.14 | - | -
fatty-acyl-ACP hydrolase | H2O + Octanoyl-ACP → H+ + ACP + octanoate | cytosol | 3.1.2.14 | - | -
decanoyl-CoA hydrolase | H2O + Decanoyl-CoA → H+ + CoA + Decanoate | cytosol | 3.1.2.2 | - | -
lauroyl-CoA hydrolase | H2O + Lauroyl-CoA → H+ + CoA + ddca | cytosol | 3.1.2.2 | - | -
myristoyl-CoA hydrolase | H2O + Myristoyl-CoA → H+ + CoA + Myristic acid | cytosol | 3.1.2.2 | - | -
Stearoyl-CoA hydrolase | H2O + strcoa → H+ + CoA + ocdca | cytosol | 3.1.2.2 | - | -
fatty-acyl-ACP hydrolase | H2O + Octadecanoyl-ACP → H+ + ACP + ocdca | cytosol | 3.1.2.14 | - | -
Icosanoyl-CoA hydrolase | H2O + Icosanoyl-CoA → 2 H+ + CoA + Arachidic acid | cytosol | 3.1.2.2 | - | -
Oleoyl-CoA hydrolase | H2O + Oleoyl-CoA → H+ + CoA + Oleate | cytosol | 3.1.2.2 | - | -
Linoleoyl-CoA hydrolase | H2O + Linoleoyl-CoA → 2 H+ + CoA + Linoleate | cytosol | 3.1.2.2 | - | -
rxn11713 | H2O + alpha-Linolenoyl-CoA → 2 H+ + CoA + Linolenate | cytosol | 3.1.2.2 | - | -
rxn11714 | H2O + (5Z,8Z,11Z,14Z,17Z)-Icosapentaenoyl-CoA → 2 H+ + CoA + Eicosapentaenoic acid | cytosol | 3.1.2.2 | - | -
rxn11715 | H2O + (4Z,7Z,10Z,13Z,16Z,19Z)-Docosahexaenoyl-CoA → 2 H+ + CoA + Docosahexaenoic acid | cytosol | 3.1.2.2 | - | -
rxn11716 | H2O + gamma-Linolenoyl-CoA → 2 H+ + CoA + Gamolenic acid | cytosol | 3.1.2.2 | - | -
rxn11717 | H2O + 8,11,14-Icosatrienoyl-CoA → 2 H+ + CoA + 8,11,14-Icosatrienoate | cytosol | 3.1.2.2 | - | -
rxn11718 | H2O + Arachidonyl-CoA → 2 H+ + CoA + Arachidonate | cytosol | 3.1.2.2 | - | -
RXN-9548 | H2O + Stearoyl-[acyl-carrier protein] → H+ + ACP + ocdca | cytosol | 3.1.2.14 | - | -

Subsystem: bacterial bioluminescence